MetaCyc:reactive oxygen species degradation in Arabidopsis thaliana
Subsystem of Model Exported from COBRA Toolbox (emilpaulitz/PCM), a genome-scale metabolic model of Arabidopsis thaliana. It holds 3 reactions and 5 genes.

- 2 H+, proton + 2 Superoxide <-> O2, oxygen + Hydrogen peroxide in the chloroplast. superoxide:superoxide oxidoreductase (EC 1.15.1.1), encoded by LOC104420993 or LOC104424303 or LOC104454016 or lcl_NC_052613.1_prot_XP_039163174.1_4642.
- Hydrogen peroxide + 2 Glutathione -> 2 H2O, water + Glutathione disulfide in the chloroplast. glutathione:hydrogen-peroxide oxidoreductase (EC 1.11.1.9), encoded by GPX7. Imported from aragem model, gpr from Uniprot
- 2 Hydrogen peroxide -> 2 H2O, water + O2, oxygen in the chloroplast. hydrogen-peroxide:hydrogen-peroxide oxidoreductase (EC 1.11.1.21, 1.11.1.6), no gene assigned. Imported from aragem model, gpr from Uniprot